One subsystem of AGORA2 Alistipes nov ERR2221210, a genome-scale metabolic model of Alistipes nov ERR2221210, version 2.01: 147 reactions.

- meso-2,6-Diaminoheptanedioate [extracellular space] <=> meso-2,6-Diaminoheptanedioate [periplasm]. meso-2,6-Diaminoheptanedioate diffusion extracellular to periplasm, no gene assigned.
- meso-2,6-Diaminoheptanedioate [periplasm] + ATP [cytosol] + Water [cytosol] => meso-2,6-Diaminoheptanedioate [cytosol] + ADP [cytosol] + proton [cytosol] + hydrogenphosphate [cytosol]. M-diaminopimelic acid ABC transport, periplasmatic, no gene assigned.
- Acetate [extracellular space] <=> Acetate [periplasm]. acetate diffusion extracellular to periplasm, no gene assigned.
- Acetate [periplasm] <=> Acetate [cytosol]. acetate transporter, periplasmatic, no gene assigned.
- Adenosine [extracellular space] <=> Adenosine [periplasm]. Adenosine diffusion extracellular to periplasm, no gene assigned.
- Adenosine [periplasm] + proton [periplasm] <=> Adenosine [cytosol] + proton [cytosol]. Adenosine Transport Cnt3, periplasmatic, no gene assigned.
- Adenosylcobalamin [extracellular space] <=> Adenosylcobalamin [periplasm]. Adenosylcobalamin diffusion extracellular to periplasm, no gene assigned.
- Adenosylcobalamin [periplasm] + ATP [cytosol] + Water [cytosol] => Adenosylcobalamin [cytosol] + ADP [cytosol] + proton [cytosol] + hydrogenphosphate [cytosol]. Adenosylcobalamin transport via ABC system, periplasmatic, no gene assigned.
- L-arginine [extracellular space] <=> L-arginine [periplasm]. L-arginine diffusion extracellular to periplasm, no gene assigned.
- L-arginine [periplasm] + proton [periplasm] => L-arginine [cytosol] + proton [cytosol]. L arginine transport in via proton symport, periplasmatic, no gene assigned.
- Arsenobetaine [extracellular space] <=> Arsenobetaine [periplasm]. Arsenobetaine diffusion extracellular to periplasm, no gene assigned.
- Arsenobetaine [periplasm] + proton [periplasm] <=> Arsenobetaine [cytosol] + proton [cytosol]. arsenobetaine transport in via proton symport, periplasmatic, no gene assigned.
- L-asparagine [extracellular space] <=> L-asparagine [periplasm]. L-asparagine diffusion extracellular to periplasm, no gene assigned.
- L-asparagine [periplasm] + proton [periplasm] <=> L-asparagine [cytosol] + proton [cytosol]. L-asparagine reversible transport via proton symport, periplasmatic, no gene assigned.
- calcium(2+) [extracellular space] <=> calcium(2+) [periplasm]. calcium(2+) diffusion extracellular to periplasm (EC 3.6.3.8), no gene assigned.
- calcium(2+) [periplasm] + proton [cytosol] => calcium(2+) [cytosol] + proton [periplasm]. Calcium transport via proton antiport, irreversible, periplasmatic, no gene assigned.
- Cob(I)alamin [extracellular space] <=> Cob(I)alamin [periplasm]. Cob(I)alamin diffusion extracellular to periplasm, no gene assigned.
- ATP [cytosol] + Cob(I)alamin [periplasm] + Water [cytosol] => ADP [cytosol] + Cob(I)alamin [cytosol] + proton [cytosol] + hydrogenphosphate [cytosol]. Cob(1)alamin transport via ABC system, periplasmatic (EC 3.6.3.33), no gene assigned.
- Cob(II)alamin [extracellular space] <=> Cob(II)alamin [periplasm]. Cob(II)alamin diffusion extracellular to periplasm, no gene assigned.
- ATP [cytosol] + Cob(II)alamin [periplasm] + Water [cytosol] => ADP [cytosol] + Cob(II)alamin [cytosol] + proton [cytosol] + hydrogenphosphate [cytosol]. Cob(II)alamin transport via ABC system, periplasmatic, no gene assigned.
- Cadmium [extracellular space] <=> Cadmium [periplasm]. Cadmium diffusion extracellular to periplasm, no gene assigned.
- Cadmium [cytosol] + proton [periplasm] + potassium [periplasm] <=> Cadmium [periplasm] + proton [cytosol] + potassium [cytosol]. cadmium transport out via antiport, reversible, periplasmatic, no gene assigned.
- potassium [periplasm] <=> potassium [cytosol]. potassium transport via uniport reversible (facilitated diffusion), periplasmatic, no gene assigned.
- proton [periplasm] + potassium [cytosol] => proton [cytosol] + potassium [periplasm]. potassium proton antiporter irreversible, periplasmatic, no gene assigned.
- potassium [extracellular space] <=> potassium [periplasm]. potassium diffusion extracellular to periplasm, no gene assigned.
- proton [periplasm] + potassium [periplasm] + Zinc [cytosol] <=> proton [cytosol] + potassium [cytosol] + Zinc [periplasm]. ZN2t4, periplasmatic, no gene assigned.
- Zinc [extracellular space] <=> Zinc [periplasm]. Zinc diffusion extracellular to periplasm, no gene assigned.
- ATP [cytosol] + Water [cytosol] + Zinc [periplasm] => ADP [cytosol] + proton [cytosol] + hydrogenphosphate [cytosol] + Zinc [cytosol]. zinc transport via ABC system, periplasmatic (EC 3.6.3.5), no gene assigned.
- L-cysteinylglycine [extracellular space] <=> L-cysteinylglycine [periplasm]. L-cysteinylglycine diffusion extracellular to periplasm, no gene assigned.
- L-cysteinylglycine [periplasm] + 2 proton [periplasm] => L-cysteinylglycine [cytosol] + 2 proton [cytosol]. Cys-Gly Transport in via Proton Symport, periplasmatic, no gene assigned.
- Chloride [extracellular space] <=> Chloride [periplasm]. Chloride diffusion extracellular to periplasm, no gene assigned.
- Chloride [periplasm] <=> Chloride [cytosol]. Major Facilitator(MFS) TCDB:2.A.1.14.6, periplasmatic, no gene assigned.
- Carbon dioxide [extracellular space] <=> Carbon dioxide [periplasm]. carbon dioxide diffusion extracellular to periplasm, no gene assigned.
- Carbon dioxide [periplasm] <=> Carbon dioxide [cytosol]. CO2 Transporter via Diffusion, periplasmatic, no gene assigned.
- Co2+ [extracellular space] <=> Co2+ [periplasm]. Co2+ diffusion extracellular to periplasm, no gene assigned.
- Co2+ [cytosol] <=> Co2+ [periplasm]. cobalt transport in/out via permease (no H+), periplasmatic, no gene assigned.
- chromate [cytosol] + proton [periplasm] <=> chromate [periplasm] + proton [cytosol]. chromate transport out via proton antiport, periplasmatic, no gene assigned.
- chromate [extracellular space] <=> chromate [periplasm]. chromate diffusion extracellular to periplasm, no gene assigned.
- Cu2+ [extracellular space] <=> Cu2+ [periplasm]. Cu2+ diffusion extracellular to periplasm, no gene assigned.
- Cu2+ [periplasm] + proton [cytosol] <=> Cu2+ [cytosol] + proton [periplasm]. copper transport out via proton antiport reversible, periplasmatic, no gene assigned.
- Cytidine [extracellular space] <=> Cytidine [periplasm]. Cytidine diffusion extracellular to periplasm, no gene assigned.
- Cytidine [periplasm] + proton [periplasm] <=> Cytidine [cytosol] + proton [cytosol]. Cytidine Transport in via Proton Symport, Reversible, periplasmatic, no gene assigned.
- 2-deoxyadenosine [extracellular space] <=> 2-deoxyadenosine [periplasm]. 2-deoxyadenosine diffusion extracellular to periplasm, no gene assigned.
- 2-deoxyadenosine [periplasm] + proton [periplasm] <=> 2-deoxyadenosine [cytosol] + proton [cytosol]. deoxyadenosine transport in via proton symport reversible, periplasmatic, no gene assigned.
- Deoxycytidine [extracellular space] <=> Deoxycytidine [periplasm]. Deoxycytidine diffusion extracellular to periplasm, no gene assigned.
- Deoxycytidine [periplasm] + proton [periplasm] <=> Deoxycytidine [cytosol] + proton [cytosol]. deoxycytidine transport in via proton symport reversible, periplasmatic, no gene assigned.
- Deoxyguanosine [extracellular space] <=> Deoxyguanosine [periplasm]. Deoxyguanosine diffusion extracellular to periplasm, no gene assigned.
- Deoxyguanosine [periplasm] + proton [periplasm] => Deoxyguanosine [cytosol] + proton [cytosol]. deoxyguanosine transport in via proton symport, periplasmatic, no gene assigned.
- Deoxyinosine [extracellular space] <=> Deoxyinosine [periplasm]. Deoxyinosine diffusion extracellular to periplasm, no gene assigned.
- Deoxyinosine [periplasm] + proton [periplasm] => Deoxyinosine [cytosol] + proton [cytosol]. deoxyinosine transport in via proton symport, periplasmatic, no gene assigned.
- Deoxyuridine [extracellular space] <=> Deoxyuridine [periplasm]. Deoxyuridine diffusion extracellular to periplasm, no gene assigned.
- Deoxyuridine [periplasm] + proton [periplasm] => Deoxyuridine [cytosol] + proton [cytosol]. deoxyuridine transport in via proton symport, periplasmatic, no gene assigned.
- Fe2+ [extracellular space] <=> Fe2+ [periplasm]. Fe2+ diffusion extracellular to periplasm, no gene assigned.
- ATP [cytosol] + Fe2+ [periplasm] + Water [cytosol] => ADP [cytosol] + Fe2+ [cytosol] + proton [cytosol] + hydrogenphosphate [cytosol]. iron (II) transport via ABC system, periplasmatic, no gene assigned.
- Fe3+ [extracellular space] <=> Fe3+ [periplasm]. Fe3+ diffusion extracellular to periplasm, no gene assigned.
- ATP [cytosol] + Fe3+ [periplasm] + Water [cytosol] => ADP [cytosol] + Fe3+ [cytosol] + proton [cytosol] + hydrogenphosphate [cytosol]. iron (III) transport via ABC system, periplasmatic (EC 3.6.3.30), no gene assigned.
- Folate [extracellular space] <=> Folate [periplasm]. Folate diffusion extracellular to periplasm, no gene assigned.
- Folate [periplasm] + proton [periplasm] <=> Folate [cytosol] + proton [cytosol]. FOLt, periplasmatic, no gene assigned.
- Formate [extracellular space] <=> Formate [periplasm]. Formate diffusion extracellular to periplasm, no gene assigned.
- Formate [periplasm] + proton [periplasm] <=> Formate [cytosol] + proton [cytosol]. formate transport in via proton symport, periplasmatic, no gene assigned.
- Fumarate [extracellular space] <=> Fumarate [periplasm]. Fumarate diffusion extracellular to periplasm, no gene assigned.
- Fumarate [periplasm] + proton [periplasm] => Fumarate [cytosol] + proton [cytosol]. fumarate irreversible transport via symport, periplasmatic, no gene assigned.
- D-Glucosamine [extracellular space] <=> D-Glucosamine [periplasm]. D-Glucosamine diffusion extracellular to periplasm, no gene assigned.
- D-Glucosamine [periplasm] + Phosphoenolpyruvate [cytosol] => D-Glucosamine 6-phosphate [cytosol] + Pyruvate [cytosol]. D-glucosamine transport via PEP:Pyr PTS, periplasmatic, no gene assigned.
- L-glutamate [extracellular space] <=> L-glutamate [periplasm]. L-glutamate diffusion extracellular to periplasm, no gene assigned.
- L-glutamate [periplasm] + proton [periplasm] <=> L-glutamate [cytosol] + proton [cytosol]. L-glutamate transport via proton symport, reversible, periplasmatic, no gene assigned.
- L-glutamate [periplasm] + Sodium [periplasm] => L-glutamate [cytosol] + Sodium [cytosol]. Major Facilitator (Mfs) Tcdb:2.A.18.6.3, periplasmatic, no gene assigned.
- glycine betaine [extracellular space] <=> glycine betaine [periplasm]. glycine betaine diffusion extracellular to periplasm, no gene assigned.
- glycine betaine [periplasm] + proton [periplasm] <=> glycine betaine [cytosol] + proton [cytosol]. Glycine betaine transport via proton symport, reversible, periplasmatic, no gene assigned.
- Glycerol [extracellular space] <=> Glycerol [periplasm]. Glycerol diffusion extracellular to periplasm, no gene assigned.
- Glycerol [cytosol] <=> Glycerol [periplasm]. Glycerol Transport via Channel, periplasmatic, no gene assigned.
- Guanosine [extracellular space] <=> Guanosine [periplasm]. Guanosine diffusion extracellular to periplasm, no gene assigned.
- Guanosine [periplasm] + proton [periplasm] <=> Guanosine [cytosol] + proton [cytosol]. Guanosine Transport in via Proton Symport Reversible, periplasmatic, no gene assigned.
- Oxidized glutathione [extracellular space] <=> Oxidized glutathione [periplasm]. Oxidized glutathione diffusion extracellular to periplasm, no gene assigned.
- Oxidized glutathione [periplasm] => Oxidized glutathione [cytosol]. oxidized glutathione irreversible uniport, periplasmatic, no gene assigned.
- Water [extracellular space] <=> Water [periplasm]. Water diffusion extracellular to periplasm, no gene assigned.
- Water [periplasm] <=> Water [cytosol]. H2O Transport via Diffusion, periplasmatic, no gene assigned.
- L-histidine [extracellular space] <=> L-histidine [periplasm]. L-histidine diffusion extracellular to periplasm, no gene assigned.
- proton [periplasm] + L-histidine [periplasm] <=> proton [cytosol] + L-histidine [cytosol]. L-histidine reversible transport via proton symport, periplasmatic, no gene assigned.
- proton [extracellular space] <=> proton [periplasm]. proton diffusion extracellular to periplasm, no gene assigned.
- L-isoleucine [extracellular space] <=> L-isoleucine [periplasm]. L-isoleucine diffusion extracellular to periplasm, no gene assigned.
- proton [periplasm] + L-isoleucine [periplasm] <=> proton [cytosol] + L-isoleucine [cytosol]. L-isoleucine reversible transport via proton symport, periplasmatic, no gene assigned.
- Indole [extracellular space] <=> Indole [periplasm]. Indole diffusion extracellular to periplasm, no gene assigned.
- proton [periplasm] + Indole [periplasm] <=> proton [cytosol] + Indole [cytosol]. Indole transport via proton symport, reversible, periplasmatic, no gene assigned.
- Inosine [extracellular space] <=> Inosine [periplasm]. Inosine diffusion extracellular to periplasm, no gene assigned.
- proton [periplasm] + Inosine [periplasm] <=> proton [cytosol] + Inosine [cytosol]. Inosine Transport in via Proton Symport, Reversible, periplasmatic, no gene assigned.
- L-leucine [extracellular space] <=> L-leucine [periplasm]. L-leucine diffusion extracellular to periplasm, no gene assigned.
- proton [periplasm] + L-leucine [periplasm] <=> proton [cytosol] + L-leucine [cytosol]. L-leucine reversible transport via proton symport, periplasmatic, no gene assigned.
- magnesium [extracellular space] <=> magnesium [periplasm]. magnesium diffusion extracellular to periplasm, no gene assigned.
- ATP [cytosol] + Water [cytosol] + magnesium [periplasm] => ADP [cytosol] + proton [cytosol] + magnesium [cytosol] + hydrogenphosphate [cytosol]. magnesium transport via ABC system, periplasmatic, no gene assigned.
- magnesium [cytosol] <=> magnesium [periplasm]. magnesium transport in/out via permease (no H+), periplasmatic, no gene assigned.
- Mn2+ [extracellular space] <=> Mn2+ [periplasm]. Mn2+ diffusion extracellular to periplasm, no gene assigned.
- proton [periplasm] + Mn2+ [periplasm] => proton [cytosol] + Mn2+ [cytosol]. manganese transport in via proton symport, periplasmatic, no gene assigned.
- Sodium [extracellular space] <=> Sodium [periplasm]. Sodium diffusion extracellular to periplasm, no gene assigned.
- proton [cytosol] + Nicotinate [cytosol] <=> proton [periplasm] + Nicotinate [periplasm]. Nicotinic acid transport by proton symport reversible, periplasmatic, no gene assigned.
- Nicotinate [extracellular space] <=> Nicotinate [periplasm]. Nicotinate diffusion extracellular to periplasm, no gene assigned.
- proton [periplasm] + Sodium [cytosol] <=> proton [cytosol] + Sodium [periplasm]. Sodium Proton Antiporter (H:Na Is 1:1), periplasmatic, no gene assigned.
- Ammonium [periplasm] <=> Ammonium [cytosol]. Transport of Ammonium ion, periplasmatic, no gene assigned.
- Ammonium [extracellular space] <=> Ammonium [periplasm]. Ammonium diffusion extracellular to periplasm, no gene assigned.
- Nitrite [extracellular space] <=> Nitrite [periplasm]. Nitrite diffusion extracellular to periplasm, no gene assigned.
- proton [periplasm] + Nitrite [periplasm] => proton [cytosol] + Nitrite [cytosol]. nitrite transport in via proton symport, irreversible, periplasmatic, no gene assigned.
- O2 [periplasm] => O2 [cytosol]. O2 transport in via diffusion, periplasmatic, no gene assigned.
- O2 [extracellular space] <=> O2 [periplasm]. O2 diffusion extracellular to periplasm, no gene assigned.
- octadecanoate (n-C18:0) [extracellular space] <=> octadecanoate (n-C18:0) [periplasm]. octadecanoate (n-C18:0) diffusion extracellular to periplasm, no gene assigned.
- proton [periplasm] + octadecanoate (n-C18:0) [periplasm] => proton [cytosol] + octadecanoate (n-C18:0) [cytosol]. Octadecanoate transport via proton symport, periplasmatic, no gene assigned.
- Protoheme [extracellular space] <=> Protoheme [periplasm]. Protoheme diffusion extracellular to periplasm, no gene assigned.
- ATP [cytosol] + Water [cytosol] + Protoheme [periplasm] => ADP [cytosol] + proton [cytosol] + Protoheme [cytosol] + hydrogenphosphate [cytosol]. Heme transport via ABC system, periplasmatic, no gene assigned.
- L-phenylalanine [extracellular space] <=> L-phenylalanine [periplasm]. L-phenylalanine diffusion extracellular to periplasm, no gene assigned.
- proton [periplasm] + L-phenylalanine [periplasm] <=> proton [cytosol] + L-phenylalanine [cytosol]. L-phenylalanine reversible transport via proton symport, periplasmatic, no gene assigned.
- proton [periplasm] + hydrogenphosphate [periplasm] <=> proton [cytosol] + hydrogenphosphate [cytosol]. Transport of Orthophosphate, periplasmatic, no gene assigned.
- hydrogenphosphate [extracellular space] <=> hydrogenphosphate [periplasm]. hydrogenphosphate diffusion extracellular to periplasm, no gene assigned.
- proton [cytosol] + Diphosphate [cytosol] => proton [periplasm] + Diphosphate [periplasm]. Diphosphate export via proton symport, periplasmatic, no gene assigned.
- Diphosphate [extracellular space] <=> Diphosphate [periplasm]. Diphosphate diffusion extracellular to periplasm, no gene assigned.
- L-proline [extracellular space] <=> L-proline [periplasm]. L-proline diffusion extracellular to periplasm, no gene assigned.
- proton [periplasm] + L-proline [periplasm] <=> proton [cytosol] + L-proline [cytosol]. L-Proline Reversible Transport via Proton Symport, periplasmatic, no gene assigned.
- Putrescine [extracellular space] <=> Putrescine [periplasm]. Putrescine diffusion extracellular to periplasm, no gene assigned.
- proton [periplasm] + Putrescine [periplasm] => proton [cytosol] + Putrescine [cytosol]. putrescine transport in via proton symport, periplasmatic, no gene assigned.
- Riboflavin [extracellular space] <=> Riboflavin [periplasm]. Riboflavin diffusion extracellular to periplasm, no gene assigned.
- proton [periplasm] + Riboflavin [periplasm] <=> proton [cytosol] + Riboflavin [cytosol]. riboflavin transport in via proton symport reversible, periplasmatic, no gene assigned.
- L-serine [extracellular space] <=> L-serine [periplasm]. L-serine diffusion extracellular to periplasm, no gene assigned.
- proton [periplasm] + L-serine [periplasm] <=> proton [cytosol] + L-serine [cytosol]. L-serine reversible transport via proton symport, periplasmatic, no gene assigned.
- Siroheme [extracellular space] <=> Siroheme [periplasm]. Siroheme diffusion extracellular to periplasm, no gene assigned.
- ATP [cytosol] + Water [cytosol] + Siroheme [periplasm] => ADP [cytosol] + proton [cytosol] + hydrogenphosphate [cytosol] + Siroheme [cytosol]. Siroheme transport via ABC system, periplasmatic, no gene assigned.
- sulfate [extracellular space] <=> sulfate [periplasm]. sulfate diffusion extracellular to periplasm, no gene assigned.
- proton [periplasm] + sulfate [periplasm] <=> proton [cytosol] + sulfate [cytosol]. sulfate transport in via proton symport, periplasmatic, no gene assigned.
- Spermidine [extracellular space] <=> Spermidine [periplasm]. Spermidine diffusion extracellular to periplasm, no gene assigned.
- ATP [cytosol] + Water [cytosol] + Spermidine [periplasm] => ADP [cytosol] + proton [cytosol] + hydrogenphosphate [cytosol] + Spermidine [cytosol]. spermidine transport via ABC system, periplasmatic (EC 3.6.3.31), no gene assigned.
- Stachyose [extracellular space] <=> Stachyose [periplasm]. Stachyose diffusion extracellular to periplasm, no gene assigned.
- ATP [cytosol] + Water [cytosol] + Stachyose [periplasm] => ADP [cytosol] + proton [cytosol] + hydrogenphosphate [cytosol] + Stachyose [cytosol]. stachyose transport via ABC system (import), periplasmatic, no gene assigned.
- Succinate [extracellular space] <=> Succinate [periplasm]. Succinate diffusion extracellular to periplasm, no gene assigned.
- proton [periplasm] + Succinate [periplasm] <=> proton [cytosol] + Succinate [cytosol]. succinate transport via proton symport, periplasmatic, no gene assigned.
- Thiamin [extracellular space] <=> Thiamin [periplasm]. Thiamin diffusion extracellular to periplasm, no gene assigned.
- ATP [cytosol] + Water [cytosol] + Thiamin [periplasm] => ADP [cytosol] + proton [cytosol] + hydrogenphosphate [cytosol] + Thiamin [cytosol]. thiamine transport via ABC system, periplasmatic, no gene assigned.
- L-threonine [extracellular space] <=> L-threonine [periplasm]. L-threonine diffusion extracellular to periplasm, no gene assigned.
- proton [periplasm] + L-threonine [periplasm] <=> proton [cytosol] + L-threonine [cytosol]. L-threonine reversible transport via proton symport, periplasmatic, no gene assigned.
- Thymidine [extracellular space] <=> Thymidine [periplasm]. Thymidine diffusion extracellular to periplasm, no gene assigned.
- proton [periplasm] + Thymidine [periplasm] <=> proton [cytosol] + Thymidine [cytosol]. Thymidine Transport in via Proton Symport Reversible, periplasmatic, no gene assigned.
- L-tryptophan [extracellular space] <=> L-tryptophan [periplasm]. L-tryptophan diffusion extracellular to periplasm, no gene assigned.
- proton [periplasm] + L-tryptophan [periplasm] <=> proton [cytosol] + L-tryptophan [cytosol]. L-tryptophan reversible transport via proton symport, periplasmatic, no gene assigned.
- tetradecanoate (n-C14:0) [extracellular space] <=> tetradecanoate (n-C14:0) [periplasm]. tetradecanoate (n-C14:0) diffusion extracellular to periplasm, no gene assigned.
- proton [periplasm] + tetradecanoate (n-C14:0) [periplasm] => proton [cytosol] + tetradecanoate (n-C14:0) [cytosol]. Tetradecanoate transport via proton symport, periplasmatic, no gene assigned.
- L-tyrosine [extracellular space] <=> L-tyrosine [periplasm]. L-tyrosine diffusion extracellular to periplasm, no gene assigned.
- proton [periplasm] + L-tyrosine [periplasm] <=> proton [cytosol] + L-tyrosine [cytosol]. L-tyrosine reversible transport via proton symport, periplasmatic, no gene assigned.
- Uridine [extracellular space] <=> Uridine [periplasm]. Uridine diffusion extracellular to periplasm, no gene assigned.
- proton [periplasm] + Uridine [periplasm] <=> proton [cytosol] + Uridine [cytosol]. Uridine Transport in via Proton Symport Reversible, periplasmatic, no gene assigned.
- L-valine [extracellular space] <=> L-valine [periplasm]. L-valine diffusion extracellular to periplasm, no gene assigned.
- proton [periplasm] + L-valine [periplasm] <=> proton [cytosol] + L-valine [cytosol]. L-valine reversible transport via proton symport, periplasmatic, no gene assigned.

Subsystem: Transport, periplasmatic